Glyoxylate and dicarboxylate metabolism in Helicobacter pylori GAM80Ai
Subsystem of AGORA2 Helicobacter pylori GAM80Ai, a genome-scale metabolic model of Helicobacter pylori GAM80Ai, version 2.01. It holds 3 reactions and 2 genes.
Reactions are grouped by the subsystem they have in other AGORA2 strains.

- glycolate + O2 => glyoxylate + Hydrogen peroxide in the cytoplasm. Glycolate oxidase (EC 1.1.3.15), encoded by HMPREF1426_RS07555. Rhea 25314; KEGG R00475; MetaNetX MNXR100338.
- glyoxylate + H2O + NAD+ => 2 H+ + NADH + oxalate(2-) in the cytoplasm. Glyoxylate Oxidase, encoded by WP_001963355.1. MetaNetX MNXR100304.
- O2 + (S)-2-Hydroxy acid <=> 2-Oxocarboxylate + Hydrogen peroxide in the cytoplasm. (S)-2-Hydroxy-acid:oxygen 2-oxidoreductase, encoded by HMPREF1426_RS07555.